E_lenta (behzadk/ParaGEM): Cell wall
Organism: an organism or community that the file does not name
8 reactions and 4 genes.
The model file names no subsystems; reactions are grouped by the subsystem or pathway that their identifiers have in BiGG, VMH, KEGG or MetaCyc, so a group may be only a fragment of its pathway.

1. Lipoteichoic acid synthesis  n24   linked  glucose substituted
   2400 UDPglucose + 2400 CDPglycerol + Diglucosyl 1 2 diacylglycerol → 2400 CMP + 4800 H+ + 2400 UDP + Lipoteichoic acid n24 linked glucose substituted  (cytosol)

2. Lipoteichoic acid synthesis  n24   linked  N acetylglucosamine substituted
   2400 UDP-N-acetyl-D-glucosamine + 2400 CDPglycerol + Diglucosyl 1 2 diacylglycerol → 2400 CMP + 4800 H+ + 2400 UDP + Lipoteichoic acid n24 linked N acetyl D glucosamine  (cytosol)

3. Lipoteichoic acid synthesis  n24   unliked  D alanine substituted
   2400 D-Alanine + 2400 ATP + 2400 H2O + 2400 CDPglycerol + Diglucosyl 1 2 diacylglycerol → 2400 AMP + 2400 CMP + 4800 H+ + 2400 Diphosphate + Lipoteichoic acid n24 linked D alanine substituted  (cytosol)
   Genes: ACV55755_1 and ACV55756_1 and ACV55757_1 and ACV55758_1

4. Lipoteichoic acid synthesis  n24   linked  unsubstituted
   2400 CDPglycerol + Diglucosyl 1 2 diacylglycerol → 2400 CMP + 2400 H+ + Lipoteichoic acid n24 linked unsubstituted  (cytosol)

5. Peptidoglycan subunit synthesis
   Undecaprenyl-diphospho-N-acetylmuramoyl-(N-acetylglucosamine)-L-ala-D-glu-meso-2,6-diaminopimeloyl-D-ala-D-ala → H+ + Undecaprenyl diphosphate + Peptidoglycan subunit of Bacillus subtilis  (cytosol)

6. Glycerol teichoic acid  n45   unlinked  unsubstituted
   UDP-N-acetyl-D-glucosamine + UDP-N-acetyl-D-mannosamine + 45 CDPglycerol → 45 CMP + 46 H+ + UDP + UMP + Glycerol teichoic acid n45 unlinked unsubstituted  (cytosol)

7. Glycerol teichoic acid  n45   unlinked  D ala substituted
   45 D-Alanine + 45 ATP + 45 H2O + UDP-N-acetyl-D-glucosamine + UDP-N-acetyl-D-mannosamine + 45 CDPglycerol → 45 AMP + 45 CMP + 91 H+ + 45 Diphosphate + UDP + UMP + Glycerol teichoic acid n45 unlinked D ala substituted  (cytosol)

8. Glycerol teichoic acid  n45   unlinked  glucose substituted
   H2O + UDP-N-acetyl-D-glucosamine + UDP-N-acetyl-D-mannosamine + 45 UDPglucose + 45 CDPglycerol → 45 CMP + 91 H+ + 46 UDP + UMP + Glycerol teichoic acid n45 unlinked glucose substituted  (cytosol)